AGORA2 Escherichia coli KTE62: O-glycan degradation
Organism: Escherichia coli KTE62
5 reactions and 3 genes.

1. GD1b synthase (GD1BS)
   CMP-N-acetyl-beta-neuraminate(2-) + ganglioside GM1 ⇌ CMP + GD1b + H+  (cytosol)
   Genes: WP_000347226.1 or A1SW_RS18990

2. GD2 synthase (GD2S)
   N-Acetyl-D-galactosaminyl-1,4-beta-N-acetylneuraminyl-2,3-alpha-D- galactosyl-1,4-beta-D-glucosylceramide + CMP-N-acetyl-beta-neuraminate(2-) ⇌ CMP + GD2 + H+  (cytosol)
   Genes: WP_000347226.1 or A1SW_RS18990

3. GQ1 synthase (GQ1S)
   CMP-N-acetyl-beta-neuraminate(2-) + GT1a ⇌ CMP + GQ1 + H+  (cytosol)
   Genes: WP_000347226.1 or A1SW_RS18990

4. GT1b synthase (GT1BS)
   CMP-N-acetyl-beta-neuraminate(2-) + N-acetylneuraminosyl-D-galactosyl-N-acetyl-D-galactosaminyl-(N-acetylneuraminosyl)-D-galactosyl-D-glucosylceramide dianion ⇌ CMP + GT1b + H+  (cytosol)
   Genes: A1SW_RS18990 or WP_000347226.1

5. Sialidase, Cytosol (Neu2) (NEU23)
   GT1b + H2O → N-acetylneuraminate + GD1b  (cytosol)
   Genes: WP_000871492.1
   MetaNetX MNXR85310

Genes: WP_000347226.1, A1SW_RS18990, WP_000871492.1